Negativibacillus_faecipullorum_corn_gapFilled_adapted (ParkinsonLab/Chicken_microbiome): ethanol degradation II
Organism: an organism or community that the file does not name
27 reactions and 4 genes.

- H2O + NADP + 2,5-Dioxopentanoate ⇌ 2 H+ + 2-Oxoglutarate + NADPH in the cytosol. 2,5-dioxopentanoate:NADP+ 5-oxidoreductase (EC 1.2.1.3, 1.1.1.70), encoded by k141_1216_320_1366 or k141_488_6996_8045.
- H2O + NAD + Acetaldehyde → 2 H+ + NADH + Acetate in the cytosol. Acetaldehyde:NAD+ oxidoreductase (EC 1.2.1.3, 1.1.1.70), encoded by k141_1216_320_1366 or k141_488_6996_8045.
- 2 H+ + NADH + beta-Alanine ⇌ H2O + NAD + 3-Aminopropanal in the cytosol. 3-aminopropanal:NAD+ oxidoreductase (EC 1.2.1.3, 1.1.1.70), encoded by k141_1216_320_1366 or k141_488_6996_8045.
- NAD + Glycerol ⇌ H+ + NADH + D-Glyceraldehyde in the cytosol. Glycerol:NAD+ oxidoreductase (EC 1.1.1.21, 1.1.1.139), encoded by k141_1216_320_1366 or k141_653_1017_2189 or k141_801_1166_1948.
- H2O + NAD + D-Glyceraldehyde → 2 H+ + NADH + Glycerate in the cytosol. D-Glyceraldehyde:NAD+ oxidoreductase (EC 1.2.1.3, 1.1.1.70), encoded by k141_1216_320_1366 or k141_488_6996_8045.
- H2O + NADP + 4-Aminobutanal → 2 H+ + NADPH + GABA in the cytosol. 4-Aminobutyraldehyde:NAD+ oxidoreductase (EC 1.2.1.3, 1.1.1.70), encoded by k141_1216_320_1366 or k141_488_6996_8045.
- H+ + NADH + Propanal ⇌ NAD + Optal in the cytosol. Propane-1,3-diol:NAD+ 1-oxidoreductase (EC 1.1.1.202), encoded by k141_1216_320_1366 or k141_653_1017_2189.
- H2O + NAD + 4-Aminobutanal → 2 H+ + NADH + GABA in the cytosol. 4-aminobutanal:NAD+ 1-oxidoreductase (EC 1.2.1.3, 1.1.1.70), encoded by k141_1216_320_1366 or k141_488_6996_8045.
- H2O + NAD + Indoleacetaldehyde ⇌ 2 H+ + NADH + Indoleacetate in the cytosol. Indole-3-acetaldehyde:NAD+ oxidoreductase (EC 1.2.1.3, 1.1.1.70), encoded by k141_1216_320_1366 or k141_488_6996_8045.
- H2O + NAD + 2-Propyn-1-al ⇌ 2 H+ + NADH + Propynoate in the cytosol. 2-Propyn-1-al:NAD+ oxidoreductase (EC 1.2.1.3, 1.1.1.70), encoded by k141_1216_320_1366 or k141_488_6996_8045.
- 2 H2O + NAD + Glucurone → 3 H+ + NADH + D-Glucarate in the cytosol. D-Glucuronolactone:NAD+ oxidoreductase (EC 1.2.1.3, 1.1.1.70), encoded by k141_1216_320_1366 or k141_488_6996_8045.
- H2O + NAD + 4-Trimethylammoniobutanal ⇌ 2 H+ + NADH + gamma-butyrobetaine in the cytosol. 4-Trimethylammoniobutanal:NAD+ 1-oxidoreductase (EC 1.2.1.3, 1.1.1.70), encoded by k141_1216_320_1366 or k141_488_6996_8045.
- H2O + NAD + Protocatechuatealdehyde ⇌ 2 H+ + NADH + Homoprotocatechuate in the cytosol. 3,4-Dihydroxyphenylacetaldehyde:NAD+ oxidoreductase (EC 1.2.1.3, 1.1.1.70), encoded by k141_1216_320_1366 or k141_488_6996_8045.
- H2O + NAD + 3-Oxo-2-methylpropanoate ⇌ 2 H+ + NADH + Methylmalonate in the cytosol. (S)-Methylmalonate semialdehyde:NAD+ oxidoreductase (EC 1.2.1.3, 1.1.1.70), encoded by k141_1216_320_1366 or k141_488_6996_8045.
- H2O + NAD + Imidazole acetaldehyde ⇌ 2 H+ + NADH + 4-Imidazoleacetate in the cytosol. Imidazole acetaldehyde:NAD+ oxidoreductase (EC 1.2.1.3, 1.1.1.70), encoded by k141_1216_320_1366 or k141_488_6996_8045.
- H2O + NAD + 3alpha,7alpha-Dihydroxy-5beta-cholestan-26-al ⇌ 2 H+ + NADH + 3alpha,7alpha-Dihydroxy-5beta-cholestanate in the cytosol. 3alpha,7alpha-Dihydroxy-5beta-cholestan-26-al:NAD+ oxidoreductase (EC 1.2.1.3, 1.1.1.70), encoded by k141_1216_320_1366 or k141_488_6996_8045.
- H2O + NAD + 3,4-Dihydroxymandelaldehyde ⇌ 2 H+ + NADH + Dihydroxymandelic acid in the cytosol. 3,4-Dihydroxymandelaldehyde:NAD+ oxidoreductase (EC 1.2.1.3, 1.1.1.70), encoded by k141_1216_320_1366 or k141_488_6996_8045.
- H2O + NAD + 3-Methoxy-4-hydroxyphenylglycolaldehyde ⇌ 2 H+ + NADH + Vanillylmandelic acid in the cytosol. 3-Methoxy-4-hydroxyphenylglycolaldehyde:NAD+ oxidoreductase (EC 1.2.1.3, 1.1.1.70), encoded by k141_1216_320_1366 or k141_488_6996_8045.
- H2O + NAD + 5-Hydroxyindoleacetaldehyde ⇌ 2 H+ + NADH + 5-Hydroxyindoleacetate in the cytosol. 5-Hydroxyindoleacetaldehyde:NAD+ oxidoreductase (EC 1.2.1.3, 1.1.1.70), encoded by k141_1216_320_1366 or k141_488_6996_8045.
- H2O + NAD + N4-Acetylaminobutanal ⇌ 2 H+ + NADH + 4-Acetamidobutanoate in the cytosol. N4-Acetylaminobutanal:NAD+ oxidoreductase (EC 1.2.1.3, 1.1.1.70), encoded by k141_1216_320_1366 or k141_488_6996_8045.
- H2O + NAD + 2-Chloroethanal ⇌ 2 H+ + NADH + Chloroacetic acid in the cytosol. Chloroacetaldehyde:NAD+ oxidoreductase (EC 1.2.1.3, 1.1.1.70), encoded by k141_1216_320_1366 or k141_488_6996_8045.
- H2O + NAD + Perillaldehyde ⇌ 2 H+ + NADH + Perillic acid in the cytosol. Aldehyde:NAD+ oxidoreductase (EC 1.2.1.3, 1.1.1.70), encoded by k141_1216_320_1366 or k141_488_6996_8045.
- H2O + NAD + octanal ⇌ 2 H+ + NADH + octanoate in the cytosol. 1-octanal dehydrogenase (NAD+) (EC 1.2.1.3, 1.1.1.70), encoded by k141_1216_320_1366 or k141_488_6996_8045.
- H2O + NAD + 1-Octanal ⇌ 2 H+ + NADH + octanoate in the cytosol. fatty aldehyde dehydrogenase (EC 1.2.1.3, 1.1.1.70), encoded by k141_1216_320_1366 or k141_488_6996_8045.
- H2O + NADP + Acetaldehyde → 2 H+ + NADPH + Acetate in the cytosol. aldehyde dehydrogenase, putative / antiquitin, putative (EC 1.2.1.3, 1.1.1.70), encoded by k141_1216_320_1366 or k141_488_6996_8045.
- H2O + NAD + 3-Butyn-1-al ⇌ 2 H+ + NADH + 3-Butynoate in the cytosol. 3-Butyn-1-al:NAD+ oxidoreductase (EC 1.2.1.3, 1.1.1.70), encoded by k141_1216_320_1366 or k141_488_6996_8045.
- H2O + NAD + 2-Oxopropanal → 2 H+ + Pyruvate + NADH in the cytosol. ALDEHYDE DEHYDROGENASE (EC 1.2.1.3, 1.1.1.70), encoded by k141_1216_320_1366 or k141_488_6996_8045.